Reactions with no subsystem in Acidovorax caeni R 24608
Subsystem of EMBL GEMs Acidovorax caeni R 24608, a genome-scale metabolic model of Acidovorax caeni R 24608. It holds 15 reactions and 10 genes.

reaction | equation | compartment | EC | gene rule | PMID
ALCD2yi: Alcohol dehydrogenase (ethanol, NADP) | Acetaldehyde + H+ + NADPH -> Ethanol + NADP+ | cytosol | 1.1.1.71 | WP_054257123.1 | -
ALCD3: Alcohol dehydrogenase (propanol) | NAD+ + 1-Propanol <-> H+ + NADH + Propanal | cytosol | 1.1.1.202 | WP_054256565.1 | -
CMLDC: 4 carboxymuconolactone decarboxylase | 4-Carboxymuconolactone -> CO2 + H+ + 5-Oxo-4,5-dihydrofuran-2-acetate | cytosol | 4.1.1.44 | - | -
CYSS2 | O-Acetyl-L-serine + Thiosulfate -> Acetate + S-Sulfo-L-cysteine | cytosol | 2.5.1.47 | WP_054254960.1 | -
SCYSSL_1: SCYSSL | 2 Reduced glutathione + S-Sulfo-L-cysteine <-> L-Cysteine + Oxidized glutathione + H+ + Sulfite | cytosol | - | - | -
Growth: Biomass reaction | 0.000215957 10-Formyltetrahydrofolate + 0.497466 L-Alanine + 0.000215957 S-Adenosyl-L-methionine + 0.286451 L-Arginine + 0.233442 L-Asparagine + 0.233442 L-Aspartate + 52.4155 ATP + 0.00504062 Calcium + 0.00504062 Chloride + 0.000557809 CoA + 9.68419e-05 Co2+ + 0.129292 CTP + 0.000686609 Cu2+ + 0.0886878 L-Cysteine + 0.0253397 DATP + 0.0261638 DCTP + 0.0261638 DGTP + 0.0253397 DTTP + 0.000215957 FAD + 0.00650293 Fe2+ + 0.00756142 Fe3+ + 0.254849 L-Glutamine + 0.254849 L-Glutamate + 0.59329 Glycine + 0.208303 GTP + 47.0666 H2O + 0.0917461 L-Histidine + 0.281354 L-Isoleucine + 0.189029 Potassium + 0.436303 L-Leucine + 0.332324 L-Lysine + 0.148832 L-Methionine + 0.00840103 Magnesium + 0.000215957 5,10-Methylenetetrahydrofolate + 0.000669178 Mn2+ + 9.68419e-05 Menaquinol 8 + 0.00177318 NAD+ + 0.000432883 NADP+ + 0.179414 L-Phenylalanine + 0.214074 L-Proline + 0.000215957 Pyridoxal 5'-phosphate + 0.000215957 Riboflavin + 0.208977 L-Serine + 0.004201 Sulfate + 0.000215957 5,6,7,8-Tetrahydrofolate + 0.000215957 Thiamine diphosphate + 0.245675 L-Threonine + 0.0550478 L-Tryptophan + 0.133541 L-Tyrosine + 0.0968419 Undecaprenyl-diphospho-N-acetylmuramoyl-(N-acetylglucosamine)-L-ala-D-glu-meso-2,6-diaminopimeloyl-D-ala-D-ala + 0.139553 UTP + 0.409798 L-Valine + 0.000330231 Zinc -> 52.2462 ADP + 52.2462 H+ + 52.242 Phosphate + 0.749462 Diphosphate | cytosol | - | - | -
ECOAH5_2: 3 hydroxyacyl CoA dehydratase  3 hydroxydodecanoyl CoA | (S)-3-Hydroxydodecanoyl-CoA <-> H2O + Trans Dodec 2 enoyl CoA | cytosol | - | - | -
FLDO: NAD(P)H-flavin oxidoreductase | Reduced FMN + NADP+ -> FMN + H+ + NADPH | cytosol | 1.5.1.39 | WP_054258125.1 | -
GRXR: Glutaredoxin reductase | Glutaredoxin (oxidized) + 2 Reduced glutathione -> Glutaredoxin (reduced) + Oxidized glutathione | cytosol | 1.8.4.2 | WP_054254658.1 or WP_054255488.1 | -
GTHPe_1: Glutathione peroxidase | Oxidized glutathione + 2 H2O <-> 2 Reduced glutathione + Hydrogen peroxide | extracellular space | - | WP_054256116.1 | -
HACD1_2: 3 hydroxyacyl CoA dehydrogenase  acetoacetyl CoA | Acetoacetyl-CoA + H+ + NADH <-> NAD+ + S 3 Hydroxybutyryl CoA | cytosol | - | WP_054255913.1 | -
ECOAH1_2: 3 hydroxyacyl CoA dehydratase  3 hydroxybutanoyl CoA | S 3 Hydroxybutyryl CoA <-> Crotonoyl-CoA + H2O | cytosol | - | - | -
KAT2: 3-ketoacyl-CoA thiolase | 3-Oxohexanoyl-CoA + CoA -> Acetyl-CoA + Butanoyl-CoA | cytosol | 2.3.1.9 | WP_054257586.1 | -
HMGCOASi: Hydroxymethylglutaryl CoA synthase (ir) | Acetoacetyl-CoA + Acetyl-CoA + H2O -> CoA + H+ + Hydroxymethylglutaryl CoA | cytosol | 2.3.3.10 | - | -
PGM_1: Phosphoglycerate mutase | 3-Phospho-D-glycerate <-> D-Glycerate 2-phosphate | cytosol | 5.4.2.12 | WP_054256295.1 | -

Genes: WP_054257123.1, WP_054256565.1, WP_054254960.1, WP_054258125.1, WP_054254658.1, WP_054255488.1, WP_054256116.1, WP_054255913.1, WP_054257586.1, WP_054256295.1